One subsystem of 2702.479 (emmamglass/bacterialvaginosis_interactions), a genome-scale metabolic model of Gardnerella vaginalis: 11 reactions and 12 genes.
The model file names no subsystems; reactions are grouped by the subsystem or pathway that their identifiers have in BiGG, VMH, KEGG or MetaCyc, so a group may be only a fragment of its pathway.
Gene identifiers with a prefix, such as rsq:Rsph17025_3177, appear to be sequence matches in KEGG and can belong to other species.

1. R09800, EC 3.5.4.44
   Ectoine + H2O <-> (2S)-2-acetamido-4-aminobutanoate  (cytosol)
   Genes: rsq:Rsph17025_3177

2. ATP:L-homoserine O-phosphotransferase, EC 2.7.1.39
   L-Homoserine + ATP -> O-Phospho-L-homoserine + ADP + H+  (cytosol)
   Genes: gvh:HMPREF9231_1240 or gvg:HMPREF0421_20507

3. Aspartate Kinase, EC 2.7.2.4
   ATP + L-Aspartate <-> ADP + 4-Phospho-L-aspartate  (cytosol)
   Genes: blo:BL0493 or gvg:HMPREF0421_20042

4. Aspartate-Semialdehyde Dehydrogenase, EC 1.2.1.11
   4-Phospho-L-aspartate + NADPH + H+ <-> L-Aspartate4-semialdehyde + NADP + Phosphate  (cytosol)
   Genes: gvh:HMPREF9231_1322 or gvg:HMPREF0421_20040 or kci:CKCE_0405

5. Homoserine Dehydrogenase, EC 1.1.1.3
   NAD + L-Homoserine <-> NADH + H+ + L-Aspartate4-semialdehyde  (cytosol)
   Genes: gvg:HMPREF0421_20315

6. Homoserine Dehydrogenase, EC 1.1.1.3
   NADP + L-Homoserine <-> NADPH + H+ + L-Aspartate4-semialdehyde  (cytosol)
   Genes: gvg:HMPREF0421_20315

7. L-O-Phosphoserine phosphohydrolase, EC 3.1.3.3
   phosphoserine + H2O -> Phosphate + L-Serine  (cytosol)
   Genes: gvh:HMPREF9231_0776

8. L-Serine Ammonia-Lyase, EC 4.2.1.13, 4.3.1.17, 4.3.1.19
   L-Serine -> NH3 + Pyruvate  (cytosol)
   Genes: gvg:HMPREF0421_20456

9. 5,10-Methylenetetrahydrofolate:glycine hydroxymethyltransferase, EC 2.1.2.1
   5-10-Methylenetetrahydrofolate + H2O + Glycine <-> L-Serine + Tetrahydrofolate  (cytosol)

10. L-Serine Hydro-Lyase [Adding 1-C-(Indol-3-Yl)Glycerol 3-Phosphate; L-Tryptophan And Glyceraldehyde-3-Phosphate-Forming], EC 4.2.1.20
   L-Serine + Indoleglycerol phosphate <-> H2O + L-Tryptophan + Glyceraldehyde3-phosphate  (cytosol)

11. Creatine amidinohydrolase, EC 3.5.3.3
   Creatine + H2O -> Urea + Sarcosine  (cytosol)
   Genes: bph:Bphy_6284

Subsystem: Glycine, serine and threonine metabolism